# De Novo Triacylglycerol Biosynthesis TG(20:1(11Z)/22:6(4Z,7Z,10Z,13Z,16Z,19Z)/20:3(5Z,8Z,11Z)) (SMP0022979, PW023854)

Organism: Homo sapiens
Category: Metabolite Pathway / Metabolic

## Description
A triglyceride (TG, triacylglycerol, TAG, or triacylglyceride) is an ester derived from glycerol and three fatty acids. Triglycerides are the main constituents of body fat in humans and other animals, as well as vegetable fat. They are also present in the blood to enable the bidirectional transference of adipose fat and blood glucose from the liver, and are a major component of human skin oils. (Wikipedia) De novo biosynthesis of triglycerides is also known as the phosphatidic acid pathway, and it is mainly associated with the liver and adipose tissue. All membrane-localized enzymes are coloured dark green in the image. First, dihydroxyacetone phosphate (or glycerone phosphate) from glycolysis is used by the cytosolic enzyme glycerol-3-phosphate dehydrogenase [NAD(+)] to synthesize sn-glycerol 3-phosphate. Second, the mitochondrial outer membrane enzyme glycerol-3-phosphate acyltransferase esterifies an acyl-group to the sn-1 position of sn-glycerol 3-phosphate to form 1-acyl-sn-glycerol 3-phosphate (lysophosphatidic acid or LPA). The next three steps are localized to the endoplasmic reticulum membrane. The enzyme 1-acyl-sn-glycerol-3-phosphate acyltransferase converts LPA into phosphatidic acid (1,2-diacyl-sn-glycerol 3-phosphate) by esterifying an acyl-group to the sn-2 position of the glycerol backbone. Next, magnesium-dependent phosphatidate phosphatase catalyzes the conversion of phosphatidic acid into diacylglycerol. Last, the enzyme diacylglycerol O-acyltransferase synthesizes triacylglycerol from diacylglycerol and a fatty acyl-CoA.

## Proteins
Glycerol-3-phosphate acyltransferase 1, mitochondrial (GPAM, Q9HCL2); Glycerol-3-phosphate dehydrogenase [NAD(+)], cytoplasmic (GPD1, P21695); 1-acyl-sn-glycerol-3-phosphate acyltransferase alpha (AGPAT1, Q99943); Diacylglycerol O-acyltransferase 1 (DGAT1, O75907); Phosphatidate phosphatase LPIN1 (LPIN1, Q14693)

## Metabolites
Coenzyme A; DG(20:1(11Z)/22:6(4Z,7Z,10Z,13Z,16Z,19Z)/0:0); Dihydroxyacetone phosphate; Docosahexaenoyl-CoA; Glycerol 3-phosphate; Gondoyl-CoA; Hydrogen Ion; LPA(20:1(11Z)/0:0); Meadoyl-CoA; NAD; NADH; PA(20:1(11Z)/22:6(4Z,7Z,10Z,13Z,16Z,19Z)); Phosphate; TG(20:1(11Z)/22:6(4Z,7Z,10Z,13Z,16Z,19Z)/20:3(5Z,8Z,11Z)); Water

## Reactions
1. NADH + Dihydroxyacetone phosphate + Hydrogen Ion => NAD + Glycerol 3-phosphate; catalysed by Glycerol-3-phosphate dehydrogenase [NAD(+)], cytoplasmic (GPD1)
2. Gondoyl-CoA + Glycerol 3-phosphate => Coenzyme A + LPA(20:1(11Z)/0:0); catalysed by Glycerol-3-phosphate acyltransferase 1, mitochondrial (GPAM)
3. Docosahexaenoyl-CoA + LPA(20:1(11Z)/0:0) => Coenzyme A + PA(20:1(11Z)/22:6(4Z,7Z,10Z,13Z,16Z,19Z)); catalysed by 1-acyl-sn-glycerol-3-phosphate acyltransferase alpha (AGPAT1)
4. Water + PA(20:1(11Z)/22:6(4Z,7Z,10Z,13Z,16Z,19Z)) => DG(20:1(11Z)/22:6(4Z,7Z,10Z,13Z,16Z,19Z)/0:0) + Phosphate; catalysed by Phosphatidate phosphatase LPIN1 (LPIN1)
5. DG(20:1(11Z)/22:6(4Z,7Z,10Z,13Z,16Z,19Z)/0:0) + Meadoyl-CoA => Coenzyme A + TG(20:1(11Z)/22:6(4Z,7Z,10Z,13Z,16Z,19Z)/20:3(5Z,8Z,11Z)); catalysed by Diacylglycerol O-acyltransferase 1 (DGAT1)

## Linked pathways
Glycolysis via Dihydroxyacetone phosphate

## References
PMID 18238778, PMID 21873652, PMID 16214399, PMID 8944226, PMID 24549054, PMID 7772607, PMID 14702039, PMID 17974005